Path2Models BMID000000140969: Ascorbate and aldarate metabolism
Organism: Desulfitobacterium hafniense (strain Y51)
5 reactions and 3 genes.
The model assigns no subsystems; reactions are grouped by the KEGG pathway of their KEGG reaction, so a group may be only a fragment of its pathway. Arrows are two-way because the pipeline did not curate directions.

- H2O + NADP(+) + 2,5-dioxopentanoate <=> 2 H(+) + 2-oxoglutarate + NADPH in the intracellular. 2,5-dioxopentanoate:NADP+ 5-oxidoreductase (EC 1.2.1.-, 1.2.1.26, 1.2.1.3), encoded by DSY1102. KEGG R00264.
- pyruvate + 2-hydroxy-3-oxopropanoate <=> 2-dehydro-3-deoxy-D-glucarate(2-) in the intracellular. R03277 (EC 4.1.2.20), encoded by DSY0990. KEGG R03277.
- pyruvate + 2-hydroxy-3-oxopropanoate <=> 5-dehydro-4-deoxy-D-glucarate(2-) in the intracellular. 5-Dehydro-4-deoxy-D-glucarate tartronate-semialdehyde-lyase (EC 4.1.2.20), encoded by DSY0990. KEGG R02754.
- H2O + UDP-D-glucose(2-) + 2 NAD(+) <=> 3 H(+) + 2 NADH(2-) + UDP-alpha-D-glucuronate(3-) in the intracellular. UDP-glucose:NAD+ 6-oxidoreductase (EC 1.1.1.22), encoded by DSY2447. KEGG R00286.
- 3 H(+) + NADH(2-) + D-glucarate <=> D-glucurono-6,3-lactone + 2 H2O + NAD(+) in the intracellular. D-Glucuronolactone:NAD+ oxidoreductase (EC 1.2.1.3), encoded by DSY1102. KEGG R02957.

Genes: DSY2447, DSY1102, DSY0990